# Biosynthesis of nucleotide sugars - Anaplasma marginale Florida
KEGG pathway amf01250
Organism: Anaplasma marginale Florida (Prokaryotes > Bacteria > Alphaproteobacteria > Anaplasma)
The steps and any description are KEGG's general ones. This genome's genes are matched to them by orthology.
Class: Pathway map

UDP-MurNAc biosynthesis, Fru-6P => UDP-MurNAc (module M00995, complete in this genome)
1) D-Fructose 6-phosphate => D-Glucosamine 6-phosphate. L-Glutamine + D-Fructose 6-phosphate <=> L-Glutamate + D-Glucosamine 6-phosphate (R00768, EC 2.6.1.16). Catalysed by glutamine---fructose-6-phosphate transaminase (isomerizing): glmS (AMF_772).
2) D-Glucosamine 6-phosphate => alpha-D-Glucosamine 1-phosphate. alpha-D-Glucosamine 1-phosphate <=> D-Glucosamine 6-phosphate (R02060, EC 5.4.2.10). Catalysed by phosphoglucosamine mutase: glmM (AMF_721).
3) alpha-D-Glucosamine 1-phosphate => N-Acetyl-alpha-D-glucosamine 1-phosphate. Acetyl-CoA + alpha-D-Glucosamine 1-phosphate <=> CoA + N-Acetyl-alpha-D-glucosamine 1-phosphate (R05332, EC 2.3.1.157). Catalysed by bifunctional UDP-N-acetylglucosamine pyrophosphorylase / glucosamine-1-phosphate N-acetyltransferase: glmU (AMF_038).
4) N-Acetyl-alpha-D-glucosamine 1-phosphate => UDP-N-acetyl-alpha-D-glucosamine. UTP + N-Acetyl-alpha-D-glucosamine 1-phosphate <=> Diphosphate + UDP-N-acetyl-alpha-D-glucosamine (R00416, EC 2.7.7.23). Catalysed by bifunctional UDP-N-acetylglucosamine pyrophosphorylase / glucosamine-1-phosphate N-acetyltransferase: glmU.
5) UDP-N-acetyl-alpha-D-glucosamine => UDP-N-acetyl-3-(1-carboxyvinyl)-D-glucosamine. Phosphoenolpyruvate + UDP-N-acetyl-alpha-D-glucosamine <=> UDP-N-acetyl-3-(1-carboxyvinyl)-D-glucosamine + Orthophosphate (R00660, EC 2.5.1.7). Catalysed by UDP-N-acetylglucosamine 1-carboxyvinyltransferase: murA (AMF_106).
6) UDP-N-acetyl-3-(1-carboxyvinyl)-D-glucosamine => UDP-N-acetylmuramate. UDP-N-acetylmuramate + NAD+ <=> UDP-N-acetyl-3-(1-carboxyvinyl)-D-glucosamine + NADH + H+ (R03191, EC 1.3.1.98). Catalysed by UDP-N-acetylmuramate dehydrogenase: murB (AMF_524). Alternatively: UDP-N-acetylmuramate + NADP+ <=> UDP-N-acetyl-3-(1-carboxyvinyl)-D-glucosamine + NADPH + H+ (R03192, EC 1.3.1.98). Catalysed by UDP-N-acetylmuramate dehydrogenase: murB.

Modules complete in this genome
  UDP-GlcNAc biosynthesis, prokaryotes, Fru-6P => UDP-GlcNAc (M00909)
  UDP-MurNAc biosynthesis, Fru-6P => UDP-MurNAc (M00995)
